# Cardiolipin Biosynthesis CL(i-12:0/a-13:0/i-15:0/18:2(9Z,11Z)) (SMP0049607, PW050515)

Organism: Homo sapiens
Category: Disease

## Description
Cardiolipin (CL) is an important component of the inner mitochondrial membrane where it constitutes about 20% of the total lipid composition. It is essential for the optimal function of numerous enzymes that are involved in mitochondrial energy metabolism. (Wikipedia) Cardiolipin biosynthesis occurs mainly in the mitochondria, but there also exists an alternative synthesis route for CDP-diacylglycerol that takes place in the endoplasmic reticulum. This second route may supplement this pathway. All membrane-localized enzymes are coloured dark green in the image. First, dihydroxyacetone phosphate (or glycerone phosphate) from glycolysis is used by the cytosolic enzyme glycerol-3-phosphate dehydrogenase [NAD(+)] to synthesize sn-glycerol 3-phosphate. Second, the mitochondrial outer membrane enzyme glycerol-3-phosphate acyltransferase esterifies an acyl-group to the sn-1 position of sn-glycerol 3-phosphate to form 1-acyl-sn-glycerol 3-phosphate (lysophosphatidic acid or LPA). Third, the enzyme 1-acyl-sn-glycerol-3-phosphate acyltransferase converts LPA into phosphatidic acid (PA or 1,2-diacyl-sn-glycerol 3-phosphate) by esterifying an acyl-group to the sn-2 position of the glycerol backbone. PA is then transferred to the inner mitochondrial membrane to continue cardiolipin synthesis. Fourth, magnesium-dependent phosphatidate cytidylyltransferase catalyzes the conversion of PA into CDP-diacylglycerol. Fifth, CDP-diacylglycerol--glycerol-3-phosphate 3-phosphatidyltransferase synthesizes phosphatidylglycerophosphate (PGP). Sixth, phosphatidylglycerophosphatase and protein-tyrosine phosphatase dephosphorylates PGP to form phosphatidylglycerol (PG). Last, cardiolipin synthase catalyzes the synthesis of cardiolipin by transferring a phosphatidyl group from a second CDP-diacylglycerol to PG. It requires a divalent metal cation cofactor. Newly synthesized cardiolipins undergo remodeling, a process carried out by the enzyme tafazzin. A mutated tafazzin gene disrupts this post-synthetic remodeling and causes Barth syndrome (BTHS), an X-linked human disease (PMID: 16973164). BTHS patients seem to lack acyl specificity and consequently, many potential cardiolipin species can exist (PMID: 16226238).

## Steps
1. NADH + Dihydroxyacetone phosphate + Hydrogen Ion => NAD + Glycerol 3-phosphate; enzyme: Glycerol-3-phosphate dehydrogenase [NAD(+)], cytoplasmic (GPD1)
2. Isododecanoyl-CoA + Glycerol 3-phosphate => Coenzyme A + LPA(i-12:0/0:0); enzyme: Glycerol-3-phosphate acyltransferase 1, mitochondrial (GPAM)
3. LPA(i-12:0/0:0) + Anteisotridecanoyl-CoA => Coenzyme A + PA(i-12:0/a-13:0); enzyme: 1-acyl-sn-glycerol-3-phosphate acyltransferase epsilon (AGPAT5)
4. Cytidine triphosphate + PA(i-12:0/a-13:0) => CDP-DG(i-12:0/a-13:0) + Pyrophosphate; enzyme: Phosphatidate cytidylyltransferase 2 (CDS2); EC 2.7.7.41
5. CDP-DG(i-12:0/a-13:0) + Glycerol 3-phosphate => Cytidine monophosphate + PGP(i-12:0/a-13:0); enzyme: CDP-diacylglycerol--glycerol-3-phosphate 3-phosphatidyltransferase, mitochondrial (PGS1); EC 2.7.8.5
6. Water + PGP(i-12:0/a-13:0) => PG(i-12:0/a-13:0) + Phosphate; enzyme: Phosphatidylglycerophosphatase and protein-tyrosine phosphatase 1 (PTPMT1)
7. CDP-DG(i-15:0/18:2(9Z,11Z)) + PG(i-12:0/a-13:0) => Cytidine monophosphate + CL(i-12:0/a-13:0/i-15:0/18:2(9Z,11Z)); enzyme: Cardiolipin synthase (CRLS1)

## Linked pathways
Glycolysis via Dihydroxyacetone phosphate

## Proteins
Phosphatidate cytidylyltransferase 2 (CDS2, O95674); Cardiolipin synthase (CRLS1, Q9UJA2); CDP-diacylglycerol--glycerol-3-phosphate 3-phosphatidyltransferase, mitochondrial (PGS1, Q32NB8); Glycerol-3-phosphate acyltransferase 1, mitochondrial (GPAM, Q9HCL2); Glycerol-3-phosphate dehydrogenase [NAD(+)], cytoplasmic (GPD1, P21695); Phosphatidylglycerophosphatase and protein-tyrosine phosphatase 1 (PTPMT1, Q8WUK0); 1-acyl-sn-glycerol-3-phosphate acyltransferase epsilon (AGPAT5, Q9NUQ2)

## Metabolites
Anteisotridecanoyl-CoA; CDP-DG(i-12:0/a-13:0); CDP-DG(i-15:0/18:2(9Z,11Z)); CL(i-12:0/a-13:0/i-15:0/18:2(9Z,11Z)); Coenzyme A; Cytidine monophosphate; Cytidine triphosphate; Dihydroxyacetone phosphate; Glycerol 3-phosphate; Hydrogen Ion; Isododecanoyl-CoA; LPA(i-12:0/0:0); NAD; NADH; PA(i-12:0/a-13:0); PG(i-12:0/a-13:0); PGP(i-12:0/a-13:0); Phosphate; Pyrophosphate; Water

## References
PMID 16678169, PMID 21173190, PMID 22409430, PMID 18238778, PMID 16460752, PMID 24549054, PMID 7772607, PMID 14702039, PMID 17974005